One subsystem of SRR9222121.asm1 (Gibbons-Lab/2021_microbiome_course_data), a genome-scale metabolic model of an organism or community that the file does not name: 4 reactions and 9 genes.
The model file names no subsystems; reactions are grouped by the subsystem or pathway that their identifiers have in BiGG, VMH, KEGG or MetaCyc, so a group may be only a fragment of its pathway.

1. Fatty acid biosynthesis (n-C14:1)
   Dodecanoyl-ACP (n-C12:0ACP) + 2 H+ + Malonyl-[acyl-carrier protein] + NADPH => Acyl carrier protein + CO2 + H2O + NADP+ + Cis-tetradec-7-enoyl-[acyl-carrier protein] (n-C14:1)  (cytosol)
   Genes: (k141_1248_269 and k141_1248_272 and k141_1445_7 and k141_324_11) or (k141_1248_269 and k141_1248_271 and k141_1248_272 and k141_1445_7 and k141_324_11)

2. B-ketoacyl synthetase (octadecanoate), EC 2.3.1.41
   Acetyl-CoA + 23 H+ + 8 Malonyl CoA + 16 NADPH => 8 CO2 + 9 CoA + 7 H2O + 16 NADP+ + Octadecanoate (n-C18:0)  (cytosol)
   Genes: (k141_1248_270 and k141_1248_271 and k141_1248_272 and k141_1248_273 and k141_1445_6) or (k141_1248_270 and k141_1248_271 and k141_1248_272 and k141_1426_4 and k141_1445_6)

3. B-ketoacyl synthetase (n-C18:1)
   Acetyl-CoA + 22 H+ + 8 Malonyl CoA + 15 NADPH => 8 CO2 + 9 CoA + 7 H2O + 15 NADP+ + Octadecenoate (n-C18:1)  (cytosol)
   Genes: (k141_1248_270 and k141_1248_271 and k141_1248_272 and k141_1248_273 and k141_1445_6) or (k141_1248_270 and k141_1248_271 and k141_1248_272 and k141_1426_4 and k141_1445_6)

4. B-ketoacyl synthetase (n-C16:1)
   Acetyl-CoA + 19 H+ + 7 Malonyl CoA + 13 NADPH => 7 CO2 + 8 CoA + 6 H2O + Hexadecenoate (n-C16:1) + 13 NADP+  (cytosol)
   Genes: (k141_1248_270 and k141_1248_271 and k141_1248_272 and k141_1248_273 and k141_1445_6) or (k141_1248_270 and k141_1248_271 and k141_1248_272 and k141_1426_4 and k141_1445_6)

Genes: k141_1248_269, k141_1248_272, k141_1445_7, k141_324_11, k141_1248_271, k141_1248_270, k141_1248_273, k141_1445_6, k141_1426_4

Subsystem: Fatty acid synthesis